One subsystem of AGORA2 Acinetobacter pittii ANC 4050, a genome-scale metabolic model of Acinetobacter pittii ANC 4050, version 2.01: 24 reactions and 34 genes.

1. homoserine O-trans-acetylase, EC 2.3.1.31
   Acetyl-CoA + L-homoserine <-> O-Acetyl-L-homoserine + CoA  (cytosol)
   Genes: 1217691.3.2366.peg

2. O-acetylhomoserine (thiol)-lyase, EC 2.5.1.49
   O-Acetyl-L-homoserine + Hydrogen sulfide -> Acetate + H+ + L-homocysteine  (cytosol)
   Genes: 1217691.3.1058.peg or 1217691.3.3069.peg or 1217691.3.809.peg

3. O-Acetyl-L-homoserine acetate-lyase, EC 2.5.1.49
   O-Acetyl-L-homoserine + Reduced thioredoxin + thiosulfate(2-) <-> Acetate + H+ + L-homocysteine + Sulfite + Oxidized thioredoxin  (cytosol)
   Genes: F931_RS09280 or F931_RS19435 or F931_RS08070

4. cysteine synthase (Thiosulfate), EC 2.5.1.47
   O-Acetyl-L-serine + Reduced thioredoxin + thiosulfate(2-) <-> Acetate + L-cysteine + H+ + Sulfite + Oxidized thioredoxin  (cytosol)
   Genes: F931_RS17220

5. Cysteine Desulfhydrase, EC 4.4.1.1
   L-cysteine + H2O -> Hydrogen sulfide + Ammonium + Pyruvate  (cytosol)
   Genes: F931_RS20120

6. cysteine synthase, EC 2.5.1.47
   O-Acetyl-L-serine + Hydrogen sulfide -> Acetate + L-cysteine + H+  (cytosol)
   Genes: 1217691.3.2271_7.peg or 1217691.3.2634_5.peg

7. O-succinylhomoserine lyase (H2S), irreversible, EC 4.2.99.9
   Hydrogen sulfide + O-Succinyl-L-homoserine -> H+ + L-homocysteine + Succinate  (cytosol)
   Genes: F931_RS09280 or F931_RS19435 or WP_016141123.1

8. Adenosylhomocysteinase, EC 3.3.1.1
   S-Adenosyl-L-homocysteine + H2O <-> Adenosine + L-homocysteine  (cytosol)
   Genes: (WP_016140447.1 or F931_RS05600) or (WP_016141052.1 or F931_RS18995)

9. Cystathionine Beta-Synthase, EC 4.2.1.22
   L-homocysteine + L-serine -> L-cystathionine + H2O  (cytosol)
   Genes: 1217691.3.2271_7.peg or 1217691.3.2634_5.peg

10. cystathionine b-lyase, EC 4.4.1.8
   L-cystathionine + H2O -> L-homocysteine + Ammonium + Pyruvate  (cytosol)
   Genes: 1217691.3.3206_18.peg

11. homocysteine S-methyltransferase, EC 2.1.1.10
   S-Adenosyl-L-methionine + L-homocysteine -> S-Adenosyl-L-homocysteine + H+ + L-methionine  (cytosol)
   Genes: 1217691.3.1979.peg

12. Methyltransferase, EC 2.1.1.-
   5 Methyltetrahydropteroyltri L glutamate + S-Adenosyl-L-homocysteine + H+ <-> S-Adenosyl-L-methionine + Tetrahydropteroyltri L glutamate  (cytosol)
   Genes: F931_RS14825 or WP_000735359.1

13. S-adenosyl-L-methionine:S-adenosyl-L-methionine 3-amino-3-carboxypropyltransferase
   3 S-Adenosyl-L-methionine <-> 3 5-Methylthioadenosine + 4 H+ + Nicotianamine  (cytosol)
   Genes: F931_RS17220

14. S-adenosylhomocysteine nucleosidase reversible, EC 3.2.2.9
   S-Adenosyl-L-homocysteine + H2O <-> Adenine + S-Ribosyl-L-homocysteine  (cytosol)
   Genes: (F931_RS17920 or F931_RS14595) and (F931_RS14595 or F931_RS17920)

15. Methionine Adenosyltransferase, EC 2.5.1.6
   ATP + H2O + L-methionine -> S-Adenosyl-L-methionine + phosphate + Diphosphate  (cytosol)
   Genes: F931_RS09910

16. L-methionine-S-oxide reductase, reversible, EC 1.8.4.13, 1.8.4.14
   L-Methionine Sulfoxide + Reduced thioredoxin <-> H2O + L-methionine + Oxidized thioredoxin  (cytosol)
   Genes: F931_RS15925

17. Homocysteine Methyltransferase, EC 2.1.1.10
   L-homocysteine + S-Methyl-L-methionine -> H+ + 2 L-methionine  (cytosol)
   Genes: WP_016141958.1 or F931_RS13885

18. Methionine Synthase, EC 2.1.1.13
   5-Methyltetrahydrofolate + L-homocysteine -> H+ + L-methionine + 5,6,7,8-Tetrahydrofolate  (cytosol)
   Genes: 1217691.3.1934.peg

19. 3-sulfolactate bisulfite-lyase
   3-Sulfolactate <-> H+ + Pyruvate + Sulfite  (cytosol)
   Genes: WP_001059437.1 or F931_RS05175 or WP_005067992.1

20. 3-Mercaptopyruvate:Cyanide Sulfurtransferase, EC 2.8.1.2
   3-mercaptopyruvate + Sulfite -> Pyruvate + thiosulfate(2-)  (cytosol)
   Genes: F931_RS09960

21. 3-Mercaptolactate:NAD+ Oxidoreductase, EC 1.1.1.27
   3-Mercaptolactate + NAD+ <-> H+ + 3-mercaptopyruvate + NADH  (cytosol)
   Genes: F931_RS17685

22. 3-Mercaptopyruvate Sulfurtransferase, EC 2.8.1.2
   hydrogen cyanide + 3-mercaptopyruvate -> H+ + Pyruvate + thiocyanate  (cytosol)
   Genes: F931_RS09960

23. RE3009C
   Phosphoadenosine phosphosulfate + Reduced thioredoxin -> 2 H+ + adenosine 3,5-bismonophosphate(4-) + Sulfite + Oxidized thioredoxin  (cytosol)
   Genes: F931_RS21410 and F931_RS21410

24. Serine acetyltransferase (EC 2.3.1.30)
   Acetyl-CoA + L-serine -> O-Acetyl-L-serine + CoA  (cytosol)
   Genes: 1217691.3.1246_1.peg

Subsystem: Methionine and cysteine metabolism